Pathway: Sulfur cycle - Sphingobium fuliginis KK22
KEGG pathway sbar01320
Organism: Sphingobium fuliginis KK22 (Prokaryotes > Bacteria > Alphaproteobacteria > Sphingobium)
Genes are placed on KEGG's reference pathway by orthology. The organism may not use every step.
Class: Pathway map

[Assimilatory sulfate reduction, sulfate => H2S (module M00176, partly present)]
Step 1: Sulfate => Adenylyl sulfate. ATP + Sulfate <=> Diphosphate + Adenylyl sulfate (R00529, EC 2.7.7.4). Catalysed by bifunctional enzyme CysN/CysC: cysN (H5V43_16770); sulfate adenylyltransferase subunit 2: cysD (H5V43_16775).
Step 2: Adenylyl sulfate => 3'-Phosphoadenylyl sulfate. ATP + Adenylyl sulfate <=> ADP + 3'-Phosphoadenylyl sulfate (R00509, EC 2.7.1.25). Catalysed by bifunctional enzyme CysN/CysC: cysN.
Step 3: 3'-Phosphoadenylyl sulfate => Sulfite. Thioredoxin + 3'-Phosphoadenylyl sulfate <=> Thioredoxin disulfide + Sulfite + Adenosine 3',5'-bisphosphate (R02021, EC 1.8.4.8). Catalysed by phosphoadenosine phosphosulfate reductase: H5V43_02865.
Step 4: Sulfite => Hydrogen sulfide. Hydrogen sulfide + 3 NADP+ + 3 H2O <=> Sulfite + 3 NADPH + 3 H+ (R00858, EC 1.8.1.2). Catalysed by sulfite reductase (NADPH) hemoprotein beta-component: H5V43_02875.

[Further reactions]
  Thiosulfate => Sulfate. Thiosulfate + 5 H2O + 8 Ferricytochrome c <=> 2 Sulfate + 8 Ferrocytochrome c + 10 H+ (R10151). Catalysed by sulfur-oxidizing protein SoxY: H5V43_21175.
  Hydrogen sulfide => L-Cysteine. O-Acetyl-L-serine + Hydrogen sulfide <=> L-Cysteine + Acetate (R00897, EC 2.5.1.47). Catalysed by cysteine synthase: cysK (H5V43_00205), H5V43_10110.

[Modules complete in this genome]
  Cysteine biosynthesis, serine => cysteine (M00021)
